Pathway: Arginine biosynthesis - Campylobacter jejuni subsp. jejuni 81116
KEGG pathway cju00220
Organism: Campylobacter jejuni subsp. jejuni 81116 (Prokaryotes > Bacteria > Campylobacterota > Campylobacter)
The steps and any description are KEGG's general ones. This genome's genes are matched to them by orthology.
Class: Metabolism > Amino acid metabolism

Arginine biosynthesis, ornithine => arginine (module M00844, complete in this genome):
Step 1: Carbamoyl phosphate + L-Ornithine => L-Citrulline. Carbamoyl phosphate + L-Ornithine <=> Orthophosphate + L-Citrulline (R01398, EC 2.1.3.3). Catalysed by ornithine carbamoyltransferase: argF (C8J_0931).
Step 2: L-Citrulline + L-Aspartate => N-(L-Arginino)succinate. ATP + L-Citrulline + L-Aspartate <=> AMP + Diphosphate + N-(L-Arginino)succinate (R01954, EC 6.3.4.5). Catalysed by argininosuccinate synthase: argG (C8J_0621).
Step 3: N-(L-Arginino)succinate => L-Arginine + Fumarate. N-(L-Arginino)succinate <=> Fumarate + L-Arginine (R01086, EC 4.3.2.1). Catalysed by argininosuccinate lyase: argH (C8J_0868).

Arginine biosynthesis, glutamate => acetylcitrulline => arginine (module M00845, partly present):
Step 1: L-Glutamate => N-Acetyl-L-glutamate. Acetyl-CoA + L-Glutamate <=> CoA + N-Acetyl-L-glutamate (R00259, EC 2.3.1.1). Catalysed by N-acetylglutamate synthase: C8J_0203.
Step 2: N-Acetyl-L-glutamate => N-Acetyl-L-glutamate 5-phosphate. ATP + N-Acetyl-L-glutamate <=> ADP + N-Acetyl-L-glutamate 5-phosphate (R02649, EC 2.7.2.8). Catalysed by acetylglutamate kinase: argB (C8J_0204).
Step 3: N-Acetyl-L-glutamate 5-phosphate => N-Acetyl-L-glutamate 5-semialdehyde. N-Acetyl-L-glutamate 5-semialdehyde + Orthophosphate + NADP+ <=> N-Acetyl-L-glutamate 5-phosphate + NADPH + H+ (R03443, EC 1.2.1.38). Catalysed by N-acetyl-gamma-glutamyl-phosphate reductase: argC (C8J_0202).
Step 4: N-Acetyl-L-glutamate 5-semialdehyde => N-Acetylornithine. N-Acetylornithine + 2-Oxoglutarate <=> N-Acetyl-L-glutamate 5-semialdehyde + L-Glutamate (R02283, EC 2.6.1.11). Catalysed by acetylornithine/N-succinyldiaminopimelate aminotransferase: argD (C8J_0205).
Step 5: N-Acetylornithine + Carbamoyl phosphate => N-Acetyl-L-citrulline. Reaction R07245. No gene is listed for this step.
Step 6: N-Acetyl-L-citrulline => L-Citrulline. Reaction R09107. No gene is listed for this step.
Step 7: L-Citrulline + L-Aspartate => N-(L-Arginino)succinate. Reaction R01954 (argG), as in step 2 of module M00844.
Step 8: N-(L-Arginino)succinate => L-Arginine + Fumarate. Reaction R01086 (argH), as in step 3 of module M00844.

Further reactions:
* Ammonia => L-Glutamine. ATP + L-Glutamate + Ammonia <=> ADP + Orthophosphate + L-Glutamine (R00253, EC 6.3.1.2). Catalysed by glutamine synthetase: glnA (C8J_0666).
* L-Glutamine => Ammonia. L-Glutamine + H2O <=> L-Glutamate + Ammonia (R00256, EC 3.5.1.2). Catalysed by phosphoribosylformylglycinamidine synthase subunit PurQ / glutaminase: purQ (C8J_0478).
* 2-Oxoglutarate => L-Glutamate. L-Aspartate + 2-Oxoglutarate <=> Oxaloacetate + L-Glutamate (R00355, EC 2.6.1.1). Catalysed by aspartate aminotransferase: aspB (C8J_0713).

Modules complete in this genome:
* Arginine biosynthesis, ornithine => arginine (M00844)
